NT5026 (franciscozorrilla/melanie_screen_GEMs): genome-scale metabolic model of an organism or community that the file does not name
File NT5026.xml in the GitHub repository franciscozorrilla/melanie_screen_GEMs.
Description: This model was built with CarveMe version 1.4.1

The model has 2112 reactions, 1414 metabolites and 1202 genes. Metabolites by compartment: cytosol 948, periplasm 239, extracellular space 227.
The model file names no subsystems; reactions are grouped by the subsystem or pathway that their identifiers have in BiGG, VMH, KEGG or MetaCyc, so a group may be only a fragment of its pathway.

Subsystems (reactions, genes):
- Exchange and demand reactions: 208, 0
- Transport, Inner Membrane: 193, 171
- Glycerophospholipid metabolism: 152, 20
- Transport: 140, 231
- Alternate Carbon Metabolism: 132, 164
- Cofactor and Prosthetic Group Biosynthesis: 131, 100
- Cell Envelope Biosynthesis: 120, 48
- Transport, Outer Membrane Porin: 99, 2
- Nucleotide Salvage Pathway: 94, 63
- Transport, extracellular: 63, 57
- Membrane Lipid Metabolism: 53, 23
- Inorganic Ion Transport and Metabolism: 47, 39
- Lipopolysaccharide Biosynthesis / Recycling: 33, 12
- Arginine and proline metabolism: 31, 29
- Murein Recycling: 28, 12
- Reactions with no subsystem: 25, 25
- Transport, Outer Membrane: 23, 4
- Purine and Pyrimidine Biosynthesis: 23, 27
- Tyrosine, Tryptophan, and Phenylalanine Metabolism: 22, 32
- Methionine Metabolism: 21, 21
- Glycolysis / Gluconeogenesis: 21, 54
- Valine, leucine, and isoleucine metabolism: 15, 15
- Oxidative Phosphorylation: 15, 17
- Cysteine Metabolism: 14, 17
- Histidine metabolism: 14, 15
- Fatty acid synthesis: 14, 5
- Amino acids and related molecules: 14, 8
- Citric Acid Cycle: 13, 18
- Folate Metabolism: 13, 16
- Pentose phosphate pathway: 13, 27
- Fatty Acid Metabolism: 13, 1
- Nitrogen metabolism: 12, 11
- Threonine and Lysine Metabolism: 12, 24
- Pyruvate metabolism: 11, 18
- Glycine and Serine Metabolism: 11, 20
- Carbohydrates and related molecules: 11, 8
- Murein Biosynthesis: 11, 5
- Energy Metabolism: 10, 20
- Membrane Metabolism: 9, 0
- Alanine and Aspartate Metabolism: 8, 13
- Vitamins and Cofactor Biosynthesis: 7, 3
- 4 hydroxyphenylacetate catabolism: 6, 7
- Aromatic Compound degradation: 6, 5
- Aromatic Compounds Degradation, Nicotinic acid pathway: 6, 1
- Methylglyoxal Metabolism: 6, 10
- Sterol Biosynthesis: 6, 1
- Valine, leucine and isoleucine degradation: 6, 6
- Central Metabolism: 6, 11
- NAD Metabolism: 6, 3
- Glutamate metabolism: 5, 10
- Anaplerotic Reactions: 5, 6
- Amino Acid Metabolism: 5, 4
- Butanoate metabolism: 4, 4
- Galactose metabolism: 4, 3
- Lipids: 4, 5
- ATP-driven transport: 4, 15
- Starch and sucrose metabolism: 4, 4
- Pyrimidine metabolism: 4, 4
- Fructose and mannose metabolism: 4, 10
- Xylan Metabolism: 4, 1
- 1 2 Propanediol Catabolism: 3, 3
- Tyrosine metabolism: 3, 2
- Lysine biosynthesis: 3, 1
- Nucleotide Metabolism: 3, 3
- Glycerolipid metabolism: 3, 5
- Sulfur metabolism: 3, 1
- Pyrimidine catabolism: 3, 4
- Fatty acid activation: 3, 3
- Phosphate and sulfur: 3, 0
- Mannan Metabolism: 3, 0
- Glycine, serine and threonine metabolism: 3, 8
- Glyoxylate and dicarboxylate metabolism: 3, 3
- PHAs Metabolism: 2, 0
- Pentose and glucuronate interconversions: 2, 2
- Nucleotides: 2, 2
- Tryptophan metabolism: 2, 6
- Starch metabolism: 2, 1
- Alternate Carbon and Nitrogen source, Amines and Polyamines Metabolism: 2, 0
- Folate biosynthesis: 2, 2
- Riboflavin metabolism: 2, 2
- Polyprenyl Metabolism: 2, 1
- Glyoxylate Metabolism: 2, 2
- Nitrite metabolism: 2, 2
- Biomass and maintenance functions: 2, 3
- Nitrate Reduction Pathway: 2, 3
- TCA cycle: 2, 5
- Gluconeogenesis: 2, 1
- Respiration: 2, 2
- Glycine, serine, alanine, and threonine metabolism: 2, 5
- Ubiquinone and other terpenoid-quinone biosynthesis: 1, 0
- Benzoate degradation: 1, 2
- Urea cycle and metabolism of amino groups: 1, 1
- Vitamins & Cofactor Biosynthesis: 1, 0
- Alternate Carbon, Butanediol Metabolism: 1, 4
- IMP Biosynthesis: 1, 1
- Stickland Reaction: 1, 1
- Purine metabolism: 1, 2
- Phenylalanine, tyrosine and tryptophan biosynthesis: 1, 1
- Other function: 1, 1
- Phenylacetyl-CoA pathway: 1, 2
- Fatty Acid Degradation: 1, 3
- Methane metabolism: 1, 3
- Wood Ljungadhl Pathway: 1, 1
- Redox Metabolism: 1, 0
- Membrane bioenergetics: 1, 1
- Glycolysis: 1, 0
- One carbon pool by folate: 1, 2
- Putative Transporters: 1, 0
- Glucan Metabolism: 1, 1
- Glycogen Metabolism: 1, 1
- Fatty acid elongation: 1, 3
- Channel-type facilitator: 1, 3
- Anaplerotic Pathway: 1, 1
- Laminarine Metabolism: 1, 1
- Photosynthesis: 1, 2
- Inositol phosphate metabolism: 1, 0
- Inositol Metabolism: 1, 0
- Oxidoreduction of electron transfer metabolites: 1, 2
- Nicotinate and nicotinamide metabolism: 1, 1
- Other Amino Acid Metabolism: 1, 0
- ORN transport: 1, 3
- Photorespiration/Glyoxylate Degredation: 1, 1
- Aromatic Acid Breakdown: 1, 1
- Phenylalanine metabolism: 1, 2
- Propanoate metabolism: 1, 1
- Nucleotides and nucleic acids: 1, 1
- Vitamin B6 metabolism: 1, 1
- Raffinose Metabolism: 1, 3
- Alternate Carbon source: 1, 1
- Secondary transporters: 1, 1
- SUCC transport: 1, 1
- FUM transport: 1, 1
- Lipopolysaccharide biosynthesis: 1, 1
- Cofactor and Prosthetic Group Metabolism: 1, 5
- Thiamine metabolism: 1, 0
- Aminosugar metabolism: 1, 1
- Transport, ABC system: 1, 1

Biomass reaction Biomass reaction: 0.000215957 10-Formyltetrahydrofolate + 0.497466 L-Alanine + 0.000215957 S-Adenosyl-L-methionine + 0.286451 L-Arginine + 0.233442 L-Asparagine + 0.233442 L-Aspartate + 52.4155 ATP + 0.00504062 Calcium + 0.00504062 Chloride + 0.000557809 Coenzyme A + 9.68419e-05 Co2+ + 0.129292 CTP + 0.000686609 Cu2+ + 0.0886878 L-Cysteine + 0.0253397 DATP + 0.0261638 DCTP + 0.0261638 DGTP + 0.0253397 DTTP + 0.000215957 Flavin adenine dinucleotide oxidized + 0.00650293 Fe2+ + 0.00756142 Fe3+ + 0.254849 L-Glutamine + 0.254849 L-Glutamate + 0.59329 Glycine + 0.208303 GTP + 47.0666 H2O + 0.0917461 L-Histidine + 0.281354 L-Isoleucine + 0.189029 Potassium + 0.436303 L-Leucine + 0.332324 L-Lysine + 0.148832 L-Methionine + 0.00840103 Magnesium + 0.000215957 5,10-Methylenetetrahydrofolate + 0.000669178 Mn2+ + 9.68419e-05 Menaquinol 8 + 0.00177318 Nicotinamide adenine dinucleotide + 0.000432883 Nicotinamide adenine dinucleotide phosphate + 0.179414 L-Phenylalanine + 0.214074 L-Proline + 0.000215957 Pyridoxal 5'-phosphate + 0.000215957 Riboflavin + 0.208977 L-Serine + 0.004201 Sulfate + 0.000215957 5,6,7,8-Tetrahydrofolate + 0.000215957 Thiamine diphosphate + 0.245675 L-Threonine + 0.0550478 L-Tryptophan + 0.133541 L-Tyrosine + 0.0968419 Undecaprenyl-diphospho-N-acetylmuramoyl-(N-acetylglucosamine)-L-ala-D-glu-meso-2,6-diaminopimeloyl-D-ala-D-ala + 0.139553 UTP + 0.409798 L-Valine + 0.000330231 Zinc => 52.2462 ADP + 52.2462 H+ + 52.242 Phosphate + 0.749462 Diphosphate